Pyrimidine metabolism in Pseudomonas putida KT2440
Subsystem of ppunew (SystemsBioinformatics/pub-data), a genome-scale metabolic model of Pseudomonas putida KT2440. It holds 22 reactions and 14 genes.
The model file names no subsystems; reactions are grouped by the subsystem or pathway that their identifiers have in BiGG, VMH, KEGG or MetaCyc, so a group may be only a fragment of its pathway.

1. Orotidine-5'-phosphate:pyrophosphate phosphoribosyltransferase
   Orotidine 5'-phosphate + Pyrophosphate <-> 5-Phospho-alpha-D-ribose 1-diphosphate + Orotate  (cytosol)
   Genes: PP5291

2. UMP:pyrophosphate phosphoribosyltransferase
   Pyrophosphate + UMP <-> 5-Phospho-alpha-D-ribose 1-diphosphate + Uracil  (cytosol)
   Genes: PP0746 or PP4997

3. ATP:CMP phosphotransferase
   dCMP + ATP <-> ADP + dCDP  (cytosol)
   Genes: PP1771

4. ATP:nucleoside-diphosphate phosphatransferase
   dCDP + ATP <-> ADP + dCTP  (cytosol)
   Genes: PP0849

5. ATP:nucleoside-diphosphate phosphatransferase
   UDP + ATP <-> ADP + UTP  (cytosol)
   Genes: PP0849

6. ATP:CMP phosphotransferase
   CMP + ATP <-> ADP + CDP  (cytosol)
   Genes: PP1771

7. ATP:nucleoside-diphosphate phosphatransferase
   CDP + ATP <-> ADP + CTP  (cytosol)
   Genes: PP0849

8. RNDR3
   CDP + Reduced thioredoxin -> dCDP + H2O + Oxidized thioredoxin  (cytosol)
   Genes: PP1179 and PP1177

9. TRDR
   NADPH + H+ + Oxidized thioredoxin -> NADP+ + Reduced thioredoxin  (cytosol)
   Genes: PP0786

10. RNDR4
   UDP + Reduced thioredoxin -> H2O + dUDP + Oxidized thioredoxin  (cytosol)
   Genes: PP1179 and PP1177

11. ATP:nucleoside-diphosphate phosphatransferase
   dUDP + ATP <-> ADP + dUTP  (cytosol)
   Genes: PP0849

12. ATP:dTMP phosphotransferase
   dUMP + ATP <-> ADP + dUDP  (cytosol)
   Genes: PP1593

13. ATP:nucleoside-phosphate phosphotransferase
   UMP + ATP <-> UDP + ADP  (cytosol)
   Genes: PP1771 or PP1593

14. (S)-Dihydroorotate:fumarate oxidoreductase
   (S)-Dihydroorotate + Fumarate -> Orotate + Succinate  (cytosol)
   Genes: PP2095 Closed in the default model.

15. Uridine 5'-monophosphate phosphohydrolase
   H2O + UMP -> Orthophosphate + Uridine  (cytosol)
   Genes: (PP1414) or (PP1620) or (PP2531)

16. Cytidine-5'-monophosphate phosphohydrolase
   H2O + CMP -> Orthophosphate + Cytidine  (cytosol)
   Genes: (PP1414) or (PP1620) or (PP2531)

17. 5,10-Methylenetetrahydrofolate:dUMP C-methyltransferase
   dUMP + 5,10-Methylenetetrahydrofolate -> Dihydrofolate + dTMP  (cytosol)
   Genes: PP5141

18. ATP:dTMP phosphotransferase
   dTMP + ATP <-> ADP + dTDP  (cytosol)

19. ATP:nucleoside-diphosphate phosphatransferase
   dTDP + ATP <-> ADP + dTTP  (cytosol)
   Genes: PP0849

20. Thymidylate 5'-phosphohydrolase
   H2O + dTMP -> Thymidine + Orthophosphate  (cytosol)
   Genes: (PP1414) or (PP1620) or (PP2531)

21. 2'-Deoxycytidine 5'-monophosphate phosphohydrolase
   H2O + dCMP -> Deoxycytidine + Orthophosphate  (cytosol)
   Genes: (PP1414) or (PP1620) or (PP2531)

22. dUMP + H2O >=< Deoxyuridine + Orthophosphate
   H2O + dUMP -> Orthophosphate + Deoxyuridine  (cytosol)
   Genes: (PP1414) or (PP1620) or (PP2531)

Genes: PP0849, PP5291, PP1771, PP0746, PP4997, PP1593, PP2095, PP1179, PP1177, PP1414, PP1620, PP2531, PP0786, PP5141